Generated by homology with MetaCyc database (JunGeng/Microbiota-D3): glycolysis IV (plant cytosol)
Organism: Phocaeicola dorei DSM 17855
9 reactions and 12 genes.

1. 6-phosphofructokinase;6-phosphofructose kinase (6PFRUCTPHOS-RXN), EC 2.7.1.11
   ATP + beta-D-fructofuranose 6-phosphate → ADP + beta-D-fructose 1,6-bisphosphate + H+  (system)
   Genes: pfkA [WP_004295279.1] or pfkA [WP_005845845.1] or pfkA [WP_005845888.1] or GKD17_RS21675 [WP_007833852.1]

2. fructose-bisphosphate aldolase;fructose-1,6-bisphosphate aldolase;D-fructose-1,6-bisphosphate D-glyceraldehyde-3-phosphate-lyase (glycerone-phosphate-forming);fructose bisphosphate aldolase;D-fructose 1,6-bisphosphate aldolase (F16ALDOLASE-RXN), EC 4.1.2.13
   beta-D-fructose 1,6-bisphosphate ⇌ glycerone phosphate + D-glyceraldehyde 3-phosphate  (system)
   Genes: GKD17_RS07105 [WP_004295283.1] or GKD17_RS03065 [WP_007836337.1]

3. triose phosphate isomerase;D-glyceraldehyde-3-phosphate aldose-ketose-isomerase;triosephosphate isomerase;triose-phosphate isomerase (TRIOSEPISOMERIZATION-RXN), EC 5.3.1.1
   D-glyceraldehyde 3-phosphate ⇌ glycerone phosphate  (system)
   Genes: tpiA [WP_007833141.1]

4. glyceraldehyde-3-phosphate dehydrogenase;NAD-dependent glyceraldehyde-3-phosphate dehydrogenase;NAD+-dependent glyceraldehyde-3-phosphate dehydrogenase;glyceraldehyde 3-phosphate dehydrogenase (GAPOXNPHOSPHN-RXN), EC 1.2.1.12
   D-glyceraldehyde 3-phosphate + NAD+ + phosphate ⇌ 3-phospho-D-glyceroyl-phosphate + NADH + H+  (system)
   Genes: gap [WP_005839282.1]

5. phosphoglycerate kinase;3-phosphoglycerate kinase (PHOSGLYPHOS-RXN), EC 2.7.2.3
   ATP + 3-phospho-D-glycerate ⇌ ADP + 3-phospho-D-glyceroyl-phosphate  (system)
   Genes: GKD17_RS04330 [WP_007836912.1]

6. diphosphate:fructose-6-phosphate 1-phosphotransferase;diphosphatemdashfructose-6-phosphate 1-phosphotransferase (2.7.1.90-RXN), EC 2.7.1.90
   beta-D-fructofuranose 6-phosphate + diphosphate ⇌ beta-D-fructose 1,6-bisphosphate + H+ + phosphate  (system)
   Genes: GKD17_RS04855 [WP_007837134.1]

7. 2,3-bisphosphoglycerate-independent phosphoglycerate mutase;2,3-bisphosphoglycerate-dependent phosphoglycerate mutase;cofactor-independent phosphoglycerate mutase (3PGAREARR-RXN), EC 5.4.2.12
   2-phospho-D-glycerate ⇌ 3-phospho-D-glycerate  (system)
   Genes: GKD17_RS03955 [WP_007836756.1] or gpmI [WP_007841970.1]

8. enolase;phosphoglycerate enolase;phosphopyruvate hydratase (2PGADEHYDRAT-RXN), EC 4.2.1.11
   2-phospho-D-glycerate ⇌ phosphoenolpyruvate + H2O  (system)
   Genes: eno [WP_007837936.1] or eno [WP_007839046.1]

9. pyruvate kinase (PEPDEPHOS-RXN), EC 2.7.1.40
   ADP + phosphoenolpyruvate + H+ → ATP + pyruvate  (system)
   Genes: pyk [WP_005850571.1]

Genes: gap, GKD17_RS07105, GKD17_RS03065, pfkA, GKD17_RS21675, GKD17_RS03955, gpmI, eno, GKD17_RS04855, tpiA, GKD17_RS04330, pyk